One subsystem of P2_E7 (Mvgnu/glyclact), a genome-scale metabolic model of an organism or community that the file does not name: 8 reactions and 8 genes.
The model file names no subsystems; reactions are grouped by the subsystem or pathway that their identifiers have in BiGG, VMH, KEGG or MetaCyc, so a group may be only a fragment of its pathway.

reaction | equation | compartment | EC | gene rule | PMID
Acetyl-CoA synthase (propionate) | ATP + CoA + Propionate (n-C3:0) → AMP + Propanoyl-CoA + Diphosphate | cytosol | 6.2.1.17 | HLNFMLOO_04253 | -
PACPT_1 | CoA + Propionyladenylate ⇌ AMP + Propanoyl-CoA | cytosol | - | HLNFMLOO_04252 | -
PPNDH2 | FAD + Propanoyl-CoA ⇌ FADH2 + Propenoyl-CoA | cytosol | - | HLNFMLOO_00142 or HLNFMLOO_00753 | -
3-Hydroxypropionyl-CoA hydro-lyase | 3-Hydroxypropionyl-CoA ⇌ H2O + Propenoyl-CoA | cytosol | 4.2.1.116, 4.2.1.17 | HLNFMLOO_00140 or HLNFMLOO_02292 or HLNFMLOO_02308 or HLNFMLOO_04361 | -
APAT_1 | ATP + Propionate (n-C3:0) ⇌ Propionyladenylate + Diphosphate | cytosol | - | HLNFMLOO_04252 | -
(S)-Methylmalonate semialdehyde:NAD+ oxidoreductase (CoA-propanoylating) | CoA + (S)-Methylmalonate semialdehyde + NAD+ → CO2 + NADH + Propanoyl-CoA | cytosol | 1.2.1.27 | HLNFMLOO_00142 or HLNFMLOO_00753 | -
3-oxopropionyl-CoA:NAD+ oxidoreductase | H+ + Malonyl CoA + NADPH → 3-oxopropionyl-CoA + H2O + NADP+ | cytosol | - | - | -
3-hydroxypropionyl-CoA:NADP+ oxidoreductase | 3-oxopropionyl-CoA + 2 H+ + NADPH → 3-Hydroxypropionyl-CoA + NADP+ | cytosol | 1.1.1.- | - | -

Subsystem: Propanoate metabolism